Automatically generated model for Zebrafish-Muscle-wt - Zebrafish-Muscle-wt (SimonLammmm/ad-pd-retinoid): Arachidonic acid metabolism
Organism: an organism or community that the file does not name
4 reactions.
The model file names no subsystems; reactions are grouped by the subsystem or pathway that their identifiers have in BiGG, VMH, KEGG or MetaCyc, so a group may be only a fragment of its pathway.

- 15HPET c [membrane] ⇌ 15H-11,12-EETA [endoplasmic reticulum lumen]. [endoplasmic reticulum membrane] (EC 1.14.14.1), no gene assigned.
- 15HPET c [membrane] ⇌ 15H-11,12-EETA [endoplasmic reticulum lumen]. [endoplasmic reticulum membrane] (EC 1.14.14.1), no gene assigned.
- H2O [endoplasmic reticulum lumen] + 15H-11,12-EETA [endoplasmic reticulum lumen] ⇌ 11,12,15-THETA [membrane]. [endoplasmic reticulum membrane] (EC 1.14.14.1), no gene assigned.
- H2O [endoplasmic reticulum lumen] + 15H-11,12-EETA [endoplasmic reticulum lumen] ⇌ 11,12,15-THETA [membrane]. [endoplasmic reticulum membrane] (EC 1.14.14.1), no gene assigned.